Cardiolipin Biosynthesis CL(10:0/14:1(11Z)/20:1(11Z)/24:1(9Z)) (SMP0003651, PW004449)

Organism: Saccharomyces cerevisiae
Category: Metabolite Pathway / Metabolic

Summary
The biosynthesis of cardiolipin (CL) begins in the endoplasmic reticulum. Glycerone phosphate interacts with an NADPH resulting in the release of NADP and glycerol 3-phosphate. Glycerol 3-phosphate reacts with glycerol-3-phosphate O-acyltransferase resulting in the release of 1-acyl-sn-glycerol 3-phosphate (lysophosphatidic acid or LysoPA). The resulting compound reacts with an acyl-CoA via lysophosphatidate acyltransferase, resulting in the release of a phosphatidic acid (PA or 1,2-diacyl-sn-glycerol 3-phosphate). Phosphatidic acid is transported to the mitochondrial outer membrane. Once in, it gets transported into the mitochondrial inner membrane. The phosphatidic acid reacts with cytidine triphosphate through a phosphatidate cytidyltransferase resulting in the release of a CDP-diacylglycerol (CDP-DG). The resulting compound reacts with a glycerol 3-phosphate through a CDP-diacylglycerol-glycerol-3-phosphate 3-phosphatidyltransferase resulting in the release of cytidine monophosphate and phosphatidylglycerophosphate (PGP). PGP reacts with phosphatidylglycerophosphatase GEP4 resulting in the release of phosphatidylglycerol (PG). PG reacts with a CDP-DG through a cardiolipin synthase resulting in the release of CL and cytidine monophosphate. Cardiolipin remodelling begins with the removal of an acyl chain to form 1-monolysocardiolipin (1-MLCL) via the lipase Cld1p. This is followed by the enzyme Taz1p transferring an acyl chain from a phospholipid (e.g. phosphatidylcholine) to reform cardiolipin.

Proteins
Glycerol-3-phosphate O-acyltransferase 2 (GPT2, P36148); Glycerol-3-phosphate O-acyltransferase 1 (SCT1, P32784); acyl-CoA:lyso-phospholipid acyltransferase (ALE1, Q08548); Probable 1-acyl-sn-glycerol-3-phosphate acyltransferase (SLC1, P33333); Lipase 4 (TGL4, P36165); Lysophosphatidic acid:oleoyl-CoA acyltransferase 1 (LOA1, Q06508); Lipase 5 (TGL5, Q12043); CDP-diacylglycerol--glycerol-3-phosphate 3-phosphatidyltransferase (PGS1, P25578); Phosphatidate cytidylyltransferase, mitochondrial (TAM41, P53230); Phosphatidylglycerophosphatase GEP4, mitochondrial (GEP4, P38812); Protein UPS1, mitochondrial (UPS1, Q05776); Mitochondrial distribution and morphology protein 34 (MDM34, P53083); Phosphatidate cytidylyltransferase (CDS1, P38221); Mitochondrial distribution and morphology protein 35 (MDM35, O60200); Maintenance of mitochondrial morphology protein 1 (MMM1, P41800); Mitochondrial distribution and morphology protein 10 (MDM10, P18409); Mitochondrial distribution and morphology protein 12 (MDM12, Q92328); Cardiolipin synthase (CMP-forming) (CRD1, Q07560); lipase Cldp1 (CENPK1137D_3078, N1P9W4); transacylase Taz1p (CENPK1137D_1833, N1NWI7)

Metabolites
(2E)-Hexadecenoyl-CoA; 1-MLCL(0:0/16:0/16:0/16:0); 1-palmitoylglycerol 3-phosphate; 2-MLCL(16:0/16:0/16:0/0:0); CDP-DG(10:0/14:1(11Z)); CDP-DG(20:1(11Z)/24:1(9Z)); CL(10:0/14:1(11Z)/20:1(11Z)/24:1(9Z)); Coenzyme A; Cytidine monophosphate; Cytidine triphosphate; Glycerol 3-phosphate; Glycerone phosphate; Hydrogen Ion; NADP; NADPH; PA(10:0/14:1(11Z)); PG(16:0/16:0); PGP(16:0/16:0); Palmityl-CoA; Phosphate; Pyrophosphate; Water

Steps
1. Hydrogen Ion + Glycerone phosphate + NADPH => NADP + Glycerol 3-phosphate
2. (2E)-Hexadecenoyl-CoA + Glycerol 3-phosphate => Coenzyme A + 1-palmitoylglycerol 3-phosphate; enzyme: Glycerol-3-phosphate O-acyltransferase (GPT2, SCT1)
3. Palmityl-CoA + 1-palmitoylglycerol 3-phosphate => Coenzyme A + PA(10:0/14:1(11Z)); enzyme: oleoyl-CoA: lysophosphatidate acyltransferase (LOA1, ALE1, TGL4, SLC1, TGL5)
4. Transport: PA(10:0/14:1(11Z)) [Endoplasmic Reticulum] => PA(10:0/14:1(11Z)) [Mitochondrial Outer Membrane]; transporter: ERMES COMPLEX (MMM1, MDM12, MDM10, MDM34)
5. Transport: PA(10:0/14:1(11Z)) [Mitochondrial Outer Membrane] => PA(10:0/14:1(11Z)) [Inner Membrane]; transporter: Ups1/Mdm35p heterodimer (UPS1, MDM35)
6. Cytidine triphosphate + Hydrogen Ion + PA(10:0/14:1(11Z)) => CDP-DG(10:0/14:1(11Z)) + Pyrophosphate; enzyme: Phosphatidate cytidylyltransferase (CDS1, TAM41); EC 2.7.7.41
7. CDP-DG(10:0/14:1(11Z)) + Glycerol 3-phosphate => Cytidine monophosphate + PGP(16:0/16:0) + Hydrogen Ion; enzyme: CDP-diacylglycerol--glycerol-3-phosphate 3-phosphatidyltransferase (PGS1); EC 2.7.8.5
8. Water + PGP(16:0/16:0) => PG(16:0/16:0) + Phosphate; enzyme: Phosphatidylglycerophosphatase GEP4, mitochondrial (GEP4); EC 3.1.3.27
9. PG(16:0/16:0) + CDP-DG(20:1(11Z)/24:1(9Z)) => Cytidine monophosphate + Hydrogen Ion + CL(10:0/14:1(11Z)/20:1(11Z)/24:1(9Z)); enzyme: Cardiolipin synthase (CMP-forming) (CRD1); EC 2.7.8.41
10. CL(10:0/14:1(11Z)/20:1(11Z)/24:1(9Z)) => CL(10:0/14:1(11Z)/20:1(11Z)/24:1(9Z)) (the change is not specified)
11. CL(10:0/14:1(11Z)/20:1(11Z)/24:1(9Z)) => 1-MLCL(0:0/16:0/16:0/16:0); enzyme: lipase Cldp1 (CENPK1137D_3078)
12. 1-MLCL(0:0/16:0/16:0/16:0) => 2-MLCL(16:0/16:0/16:0/0:0)
13. 2-MLCL(16:0/16:0/16:0/0:0) => 2-MLCL(16:0/16:0/16:0/0:0) (the change is not specified)
14. 2-MLCL(16:0/16:0/16:0/0:0) => CL(10:0/14:1(11Z)/20:1(11Z)/24:1(9Z)); enzyme: transacylase Taz1p (CENPK1137D_1833)

References
PMID 8196651, PMID 7961476, PMID 15210723, PMID 7476212, PMID 8789261, PMID 9169874, PMID 11544256, PMID 8196765, PMID 24374639, PMID 7608137, PMID 1332308, PMID 8972579, PMID 8203164